Phosphonate and phosphinate metabolism in Clostridium clariflavum (strain DSM 19732 / NBRC 101661 / EBR45)
Subsystem of Path2Models BMID000000141020, a genome-scale metabolic model of Clostridium clariflavum (strain DSM 19732 / NBRC 101661 / EBR45). It holds 1 reaction and 1 gene.
The model assigns no subsystems; reactions are grouped by the KEGG pathway of their KEGG reaction, so a group may be only a fragment of its pathway. Arrows are two-way because the pipeline did not curate directions.

reaction | equation | compartment | EC | gene rule | PMID
MNXR18463_i: acetyl-CoA:demethylphosphinothricin N-acetyltransferase | H(+) + CoA + N-acetyl demethylphosphinothricin <=> acetyl-CoA(4-) + demethyl-phosphinothricin | intracellular | 2.3.1.- | Clocl_1552 | -